Pathway: Microbial metabolism in diverse environments - Staphylococcus aureus subsp. aureus ST398 (MRSA)
KEGG pathway sug01120
Organism: Staphylococcus aureus subsp. aureus ST398 (MRSA) (Prokaryotes > Bacteria > Bacilli > Staphylococcus)
The steps and any description are KEGG's general ones. This genome's genes are matched to them by orthology.
Class: Pathway map

Pentose phosphate pathway (Pentose phosphate cycle) (module M00004, complete in this genome)
1. beta-D-Glucose 6-phosphate <=> D-Glucono-1,5-lactone 6-phosphate. beta-D-Glucose 6-phosphate + NADP+ <=> D-Glucono-1,5-lactone 6-phosphate + NADPH + H+ (R02736, EC 1.1.1.363, 1.1.1.49). Catalysed by glucose-6-phosphate 1-dehydrogenase: zwf (SAPIG1571). Alternatively: beta-D-Glucose 6-phosphate + NAD+ <=> D-Glucono-1,5-lactone 6-phosphate + NADH + H+ (R10907, EC 1.1.1.363). Catalysed by glucose-6-phosphate 1-dehydrogenase: zwf.
2. D-Glucono-1,5-lactone 6-phosphate <=> 6-Phospho-D-gluconate. D-Glucono-1,5-lactone 6-phosphate + H2O <=> 6-Phospho-D-gluconate (R02035, EC 3.1.1.31). Catalysed by 6-phosphogluconolactonase: SAPIG2016.
3. 6-Phospho-D-gluconate <=> D-Ribulose 5-phosphate. 6-Phospho-D-gluconate + NADP+ <=> D-Ribulose 5-phosphate + CO2 + NADPH + H+ (R01528, EC 1.1.1.44). Catalysed by 6-phosphogluconate dehydrogenase: gnd (SAPIG1576). Alternatively: 6-Phospho-D-gluconate + NAD+ <=> D-Ribulose 5-phosphate + CO2 + NADH + H+ (R10221, EC 1.1.1.343). Catalysed by 6-phosphogluconate dehydrogenase: gnd.
4. D-Ribulose 5-phosphate <=> D-Xylulose 5-phosphate (R01529, EC 5.1.3.1). Catalysed by ribulose-phosphate 3-epimerase: rpe (SAPIG1221).
5. From the product of step 3: D-Ribulose 5-phosphate <=> D-Ribose 5-phosphate. D-Ribose 5-phosphate <=> D-Ribulose 5-phosphate (R01056, EC 5.3.1.6). Catalysed by ribose 5-phosphate isomerase A: rpiA (SAPIG2388).
6. D-Ribose 5-phosphate + D-Xylulose 5-phosphate <=> Sedoheptulose 7-phosphate + D-Glyceraldehyde 3-phosphate. Sedoheptulose 7-phosphate + D-Glyceraldehyde 3-phosphate <=> D-Ribose 5-phosphate + D-Xylulose 5-phosphate (R01641, EC 2.2.1.1). Catalysed by transketolase: tkt (SAPIG1344).
7. Sedoheptulose 7-phosphate + D-Glyceraldehyde 3-phosphate <=> D-Erythrose 4-phosphate + D-Fructose 6-phosphate (R08575, EC 2.2.1.2). Catalysed by transaldolase: SAPIG1832.
8. D-Erythrose 4-phosphate + D-Xylulose 5-phosphate <=> D-Fructose 6-phosphate + D-Glyceraldehyde 3-phosphate. D-Fructose 6-phosphate + D-Glyceraldehyde 3-phosphate <=> D-Erythrose 4-phosphate + D-Xylulose 5-phosphate (R01067, EC 2.2.1.1). Catalysed by transketolase: tkt.
9. D-Fructose 6-phosphate <=> alpha-D-Glucose 6-phosphate. alpha-D-Glucose 6-phosphate <=> D-Fructose 6-phosphate (R13199, EC 5.3.1.9). Catalysed by glucose-6-phosphate isomerase: pgi (SAPIG0945).
10. alpha-D-Glucose 6-phosphate <=> beta-D-Glucose 6-phosphate (R02739, EC 5.3.1.9). Catalysed by glucose-6-phosphate isomerase: pgi.

Formaldehyde assimilation, ribulose monophosphate pathway (module M00345, complete in this genome)
1. D-Ribulose 5-phosphate + Formaldehyde <=> D-arabino-Hex-3-ulose 6-phosphate (R05338, EC 4.1.2.43). Catalysed by 3-hexulose-6-phosphate synthase: hxlA (SAPIG0645).
2. D-arabino-Hex-3-ulose 6-phosphate <=> D-Fructose 6-phosphate (R05339, EC 5.3.1.27). Catalysed by 6-phospho-3-hexuloisomerase: hxlB (SAPIG0646).
3. D-Fructose 6-phosphate <=> D-Fructose 1,6-bisphosphate. ATP + D-Fructose 6-phosphate <=> ADP + D-Fructose 1,6-bisphosphate (R00756, EC 2.7.1.11). Catalysed by 6-phosphofructokinase 1: pfkA (SAPIG1752).
4. D-Fructose 1,6-bisphosphate <=> D-Glyceraldehyde 3-phosphate. D-Fructose 1,6-bisphosphate <=> Glycerone phosphate + D-Glyceraldehyde 3-phosphate (R01068, EC 4.1.2.13). Catalysed by fructose-bisphosphate aldolase, class I: SAPIG2654; fructose-bisphosphate aldolase, class II: fba (SAPIG2167).

Phosphate acetyltransferase-acetate kinase pathway, acetyl-CoA => acetate (module M00579, complete in this genome)
1. Acetyl-CoA <=> Acetyl phosphate. Acetyl-CoA + Orthophosphate <=> CoA + Acetyl phosphate (R00230, EC 2.3.1.8). Catalysed by phosphate acetyltransferase: pta (SAPIG0662).
2. Acetyl phosphate <=> Acetate. ATP + Acetate <=> ADP + Acetyl phosphate (R00315, EC 2.7.2.1). Catalysed by acetate kinase: ackA (SAPIG1764).

Reductive pentose phosphate cycle (Calvin cycle) (module M00165, partly present)
1. CO2 + D-Ribulose 1,5-bisphosphate <=> 3-Phospho-D-glycerate. Reaction R00024. No gene is listed for this step.
2. 3-Phospho-D-glycerate <=> 3-Phospho-D-glyceroyl phosphate. ATP + 3-Phospho-D-glycerate <=> ADP + 3-Phospho-D-glyceroyl phosphate (R01512, EC 2.7.2.3). Catalysed by phosphoglycerate kinase: pgk (SAPIG0852).
3. 3-Phospho-D-glyceroyl phosphate <=> D-Glyceraldehyde 3-phosphate. D-Glyceraldehyde 3-phosphate + Orthophosphate + NAD+ <=> 3-Phospho-D-glyceroyl phosphate + NADH + H+ (R01061, EC 1.2.1.12, 1.2.1.59). Catalysed by glyceraldehyde 3-phosphate dehydrogenase (phosphorylating): gap (SAPIG0851); glyceraldehyde-3-phosphate dehydrogenase (NAD(P)+) (phosphorylating): gap (SAPIG1741). Alternatively: D-Glyceraldehyde 3-phosphate + Orthophosphate + NADP+ <=> 3-Phospho-D-glyceroyl phosphate + NADPH + H+ (R01063, EC 1.2.1.59). Catalysed by glyceraldehyde-3-phosphate dehydrogenase (NAD(P)+) (phosphorylating): gap.
4. D-Glyceraldehyde 3-phosphate <=> Glycerone phosphate (R01015, EC 5.3.1.1). Catalysed by triosephosphate isomerase (TIM): tpiA (SAPIG0853).
5. D-Glyceraldehyde 3-phosphate + Glycerone phosphate <=> D-Fructose 1,6-bisphosphate. Reaction R01068 (SAPIG2654, fba), as in step 4 of module M00345.
6. D-Fructose 1,6-bisphosphate <=> D-Fructose 6-phosphate. D-Fructose 1,6-bisphosphate + H2O <=> D-Fructose 6-phosphate + Orthophosphate (R00762, EC 3.1.3.11). Catalysed by fructose-1,6-bisphosphatase III: fbp (SAPIG2568).
7. D-Fructose 6-phosphate + D-Glyceraldehyde 3-phosphate <=> D-Erythrose 4-phosphate + D-Xylulose 5-phosphate. Reaction R01067 (tkt), as in step 8 of module M00004.
8. D-Erythrose 4-phosphate + Glycerone phosphate <=> Sedoheptulose 1,7-bisphosphate. Sedoheptulose 1,7-bisphosphate <=> Glycerone phosphate + D-Erythrose 4-phosphate (R01829, EC 4.1.2.13). Catalysed by fructose-bisphosphate aldolase, class I: SAPIG2654; fructose-bisphosphate aldolase, class II: fba.
9. From the product of step 7: D-Erythrose 4-phosphate + D-Fructose 6-phosphate <=> Sedoheptulose 7-phosphate + D-Glyceraldehyde 3-phosphate. Reaction R08575 (SAPIG1832), as in step 7 of module M00004.
10. From the product of step 8: Sedoheptulose 1,7-bisphosphate <=> Sedoheptulose 7-phosphate. Reaction R01845. No gene is listed for this step.
11. Sedoheptulose 7-phosphate + D-Glyceraldehyde 3-phosphate <=> D-Ribose 5-phosphate + D-Xylulose 5-phosphate. Reaction R01641 (tkt), as in step 6 of module M00004.
12. D-Ribose 5-phosphate <=> D-Ribulose 5-phosphate. Reaction R01056 (rpiA), as in step 5 of module M00004.
13. From the product of step 11: D-Xylulose 5-phosphate <=> D-Ribulose 5-phosphate. Reaction R01529 (rpe), as in step 4 of module M00004.
14. D-Ribulose 5-phosphate <=> D-Ribulose 1,5-bisphosphate. Reaction R01523. No gene is listed for this step.

Reductive citrate cycle (Arnon-Buchanan cycle) (module M00173, partly present)
1. Acetyl-CoA <=> Pyruvate. 2 Reduced ferredoxin + Acetyl-CoA + CO2 + 2 H+ <=> 2 Oxidized ferredoxin + Pyruvate + CoA (R01196, EC 1.2.7.11). Catalysed by 2-oxoglutarate/2-oxoacid ferredoxin oxidoreductase subunit alpha: SAPIG1291; 2-oxoglutarate/2-oxoacid ferredoxin oxidoreductase subunit beta: SAPIG1292.
2. Pyruvate <=> Phosphoenolpyruvate. Reaction R00199 or R00206. No gene is listed for this step.
3. Phosphoenolpyruvate <=> Oxaloacetate. Reaction R00345. No gene is listed for this step.
Alternative to steps 2-3: Pyruvate <=> Oxaloacetate. ATP + Pyruvate + HCO3- <=> ADP + Orthophosphate + Oxaloacetate (R00344, EC 6.4.1.1). Catalysed by pyruvate carboxylase: pyc (SAPIG1111).
4. Oxaloacetate <=> (S)-Malate. Reaction R00342. No gene is listed for this step.
5. (S)-Malate <=> Fumarate. (S)-Malate <=> Fumarate + H2O (R01082, EC 4.2.1.2). Catalysed by fumarate hydratase, class II: fumC (SAPIG1917).
6. Fumarate <=> Succinate. Quinone + Succinate <=> Hydroquinone + Fumarate (R02164, EC 1.3.5.1). Catalysed by succinate dehydrogenase flavoprotein subunit: SAPIG1144; succinate dehydrogenase iron-sulfur subunit: SAPIG1145; succinate dehydrogenase cytochrome b subunit: SAPIG1143.
7. Succinate <=> Succinyl-CoA. ATP + Succinate + CoA <=> ADP + Orthophosphate + Succinyl-CoA (R00405, EC 6.2.1.5). Catalysed by succinyl-CoA synthetase alpha subunit: sucD (SAPIG1246); succinyl-CoA synthetase beta subunit: SAPIG1245.
8. Succinyl-CoA <=> 2-Oxoglutarate. 2 Reduced ferredoxin + Succinyl-CoA + CO2 + 2 H+ <=> 2 Oxidized ferredoxin + 2-Oxoglutarate + CoA (R01197, EC 1.2.7.11, 1.2.7.3). Catalysed by 2-oxoglutarate/2-oxoacid ferredoxin oxidoreductase subunit alpha: SAPIG1291; 2-oxoglutarate/2-oxoacid ferredoxin oxidoreductase subunit beta: SAPIG1292.
9. 2-Oxoglutarate <=> Isocitrate. Isocitrate + NADP+ <=> 2-Oxoglutarate + CO2 + NADPH + H+ (R00267, EC 1.1.1.42). Catalysed by isocitrate dehydrogenase: icd (SAPIG1748).
10. Isocitrate <=> cis-Aconitate. Isocitrate <=> cis-Aconitate + H2O (R01900, EC 4.2.1.3). Catalysed by aconitate hydratase: acnA (SAPIG1352).
11. cis-Aconitate <=> Citrate. Citrate <=> cis-Aconitate + H2O (R01325, EC 4.2.1.3). Catalysed by aconitate hydratase: acnA.
12. Citrate <=> (3S)-Citryl-CoA. Reaction R01322. No gene is listed for this step.
13. (3S)-Citryl-CoA <=> Oxaloacetate + Acetyl-CoA. Reaction R00354. No gene is listed for this step.

Assimilatory nitrate reduction, nitrate => ammonia (module M00531, partly present)
1. Nitrate <=> Nitrite. Nitrite + Acceptor + H2O <=> Nitrate + Reduced acceptor (R00798, EC 1.7.99.-). Catalysed by nitrate reductase / nitrite oxidoreductase, alpha subunit: SAPIG2450; nitrate reductase / nitrite oxidoreductase, beta subunit: narH (SAPIG2449); nitrate reductase gamma subunit: narI (SAPIG2447).
2. Nitrite <=> Ammonia. Ammonia + 3 NAD+ + 2 H2O <=> Nitrite + 3 NADH + 3 H+ (R00787, EC 1.7.1.4). Catalysed by nitrite reductase [NAD(P)H] small subunit: nirD (SAPIG2452); nitrite reductase [NAD(P)H] large subunit: nirB (SAPIG2453). Alternatively: Ammonia + 3 NADP+ + 2 H2O <=> Nitrite + 3 NADPH + 3 H+ (R00789, EC 1.7.1.4). Catalysed by nitrite reductase [NAD(P)H] small subunit: nirD; nitrite reductase [NAD(P)H] large subunit: nirB.

Further reactions
Acetyl-CoA <=> Malonyl-CoA. ATP + Acetyl-CoA + HCO3- <=> ADP + Orthophosphate + Malonyl-CoA (R00742, EC 6.4.1.2). Catalysed by acetyl-CoA carboxylase, biotin carboxylase subunit: accC (SAPIG1592), SAPIG1670; acetyl-CoA carboxylase carboxyl transferase subunit alpha: accA (SAPIG1753); acetyl-CoA carboxylase carboxyl transferase subunit beta: accD (SAPIG1754); acetyl-CoA carboxylase biotin carboxyl carrier protein: accB (SAPIG1593), SAPIG1671.
Propenoyl-CoA <=> Propanoyl-CoA. Propanoyl-CoA + NADP+ <=> Propenoyl-CoA + NADPH + H+ (R00919, EC 1.3.1.-). Catalysed by acrylyl-CoA reductase (NADPH): SAPIG2424.
(S)-3-Hydroxybutanoyl-CoA <=> Acetoacetyl-CoA. (S)-3-Hydroxybutanoyl-CoA + NAD+ <=> Acetoacetyl-CoA + NADH + H+ (R01975, EC 1.1.1.35). Catalysed by 3-hydroxyacyl-CoA dehydrogenase: SAPIG0242.
Acetoacetyl-CoA <=> Acetyl-CoA. 2 Acetyl-CoA <=> CoA + Acetoacetyl-CoA (R00238, EC 2.3.1.16, 2.3.1.9). Catalysed by acetyl-CoA C-acetyltransferase: SAPIG0434, SAPIG0650; acetyl-CoA acyltransferase: SAPIG0241.
Catechol <=> 2-Hydroxymuconate semialdehyde. Catechol + Oxygen <=> 2-Hydroxymuconate semialdehyde (R00816, EC 1.13.11.2). Catalysed by catechol 2,3-dioxygenase: SAPIG1192, SAPIG2574.
2-Hydroxymuconate <=> gamma-Oxalocrotonate (R03966, EC 5.3.2.6). Catalysed by 4-oxalocrotonate tautomerase: SAPIG1364.
Acetaldehyde <=> Acetyl-CoA. Acetaldehyde + CoA + NAD+ <=> Acetyl-CoA + NADH + H+ (R00228, EC 1.2.1.10). Catalysed by acetaldehyde dehydrogenase / alcohol dehydrogenase: SAPIG0162.
4-Methylcatechol <=> 2-Hydroxy-5-methyl-cis,cis-muconic semialdehyde. 4-Methylcatechol + Oxygen <=> 2-Hydroxy-5-methyl-cis,cis-muconic semialdehyde (R05295, EC 1.13.11.2). Catalysed by catechol 2,3-dioxygenase: SAPIG1192, SAPIG2574.
2-Hydroxy-5-methyl-cis,cis-muconate <=> 2-Oxo-5-methyl-cis-muconate (R05389, EC 5.3.2.6). Catalysed by 4-oxalocrotonate tautomerase: SAPIG1364.
Oxaloacetate + Acetyl-CoA <=> Citrate. Citrate + CoA <=> Acetyl-CoA + H2O + Oxaloacetate (R00351, EC 2.3.3.1, 2.3.3.5). Catalysed by citrate synthase: SAPIG1749.
Isocitrate <=> Oxalosuccinate. Isocitrate + NADP+ <=> Oxalosuccinate + NADPH + H+ (R01899, EC 1.1.1.42). Catalysed by isocitrate dehydrogenase: icd.
Oxalosuccinate <=> 2-Oxoglutarate. Oxalosuccinate <=> 2-Oxoglutarate + CO2 (R00268, EC 1.1.1.42). Catalysed by isocitrate dehydrogenase: icd.
2-Oxoglutarate <=> L-Glutamate. L-Glutamate + NADP+ + H2O <=> 2-Oxoglutarate + Ammonia + NADPH + H+ (R00248, EC 1.4.1.13). Catalysed by glutamate synthase (NADPH) large chain: SAPIG0537; glutamate synthase (NADPH) small chain: SAPIG0538.
Glutaryl-CoA <=> Crotonoyl-CoA. Glutaryl-CoA + Electron-transferring flavoprotein <=> Crotonoyl-CoA + Reduced electron-transferring flavoprotein + CO2 (R02488, EC 1.3.8.6). Catalysed by glutaryl-CoA dehydrogenase: SAPIG0243.
Glycine <=> L-Serine. 5,10-Methylenetetrahydrofolate + Glycine + H2O <=> Tetrahydrofolate + L-Serine (R00945, EC 2.1.2.1). Catalysed by glycine hydroxymethyltransferase: glyA (SAPIG2155).
Hydroxypyruvate <=> D-Glycerate. D-Glycerate + NAD+ <=> Hydroxypyruvate + NADH + H+ (R01388, EC 1.1.1.26). Catalysed by glyoxylate reductase: SAPIG0913.
D-Glycerate <=> 2-Phospho-D-glycerate. D-Glycerate + ATP <=> 2-Phospho-D-glycerate + ADP (R08572, EC 2.7.1.165). Catalysed by glycerate 2-kinase: SAPIG0818, SAPIG2484.
2-Phospho-D-glycerate <=> Phosphoenolpyruvate. 2-Phospho-D-glycerate <=> Phosphoenolpyruvate + H2O (R00658, EC 4.2.1.11). Catalysed by enolase 1/2/3: eno (SAPIG0855).
3-Oxoadipyl-CoA <=> Succinyl-CoA. Succinyl-CoA + Acetyl-CoA <=> CoA + 3-Oxoadipyl-CoA (R00829, EC 2.3.1.16). Catalysed by acetyl-CoA acyltransferase: SAPIG0241.
Acetate <=> Acetyl-CoA. ATP + Acetate + CoA <=> AMP + Diphosphate + Acetyl-CoA (R00235, EC 6.2.1.1). Catalysed by acetyl-CoA synthetase: SAPIG1785, SAPIG2656.
Formate + Tetrahydrofolate <=> 10-Formyltetrahydrofolate. Tetrahydrofolate + Formate + ATP <=> ADP + Orthophosphate + 10-Formyltetrahydrofolate (R00943, EC 6.3.4.3). Catalysed by formate--tetrahydrofolate ligase: fhs (SAPIG1784).
10-Formyltetrahydrofolate <=> 5,10-Methenyltetrahydrofolate. 5,10-Methenyltetrahydrofolate + H2O <=> 10-Formyltetrahydrofolate + H+ (R01655, EC 3.5.4.9). Catalysed by methylenetetrahydrofolate dehydrogenase (NADP+) / methenyltetrahydrofolate cyclohydrolase: SAPIG1061.
5,10-Methenyltetrahydrofolate <=> 5,10-Methylenetetrahydrofolate. 5,10-Methylenetetrahydrofolate + NADP+ <=> 5,10-Methenyltetrahydrofolate + NADPH (R01220, EC 1.5.1.5). Catalysed by methylenetetrahydrofolate dehydrogenase (NADP+) / methenyltetrahydrofolate cyclohydrolase: SAPIG1061.
5,10-Methylenetetrahydrofolate <=> 5-Methyltetrahydrofolate. 5-Methyltetrahydrofolate + NAD+ <=> 5,10-Methylenetetrahydrofolate + NADH + H+ (R07168, EC 1.5.1.54). Catalysed by methionine synthase / methylenetetrahydrofolate reductase (NADH): SAPIG0437.
L-Aspartate <=> 4-Phospho-L-aspartate. ATP + L-Aspartate <=> ADP + 4-Phospho-L-aspartate (R00480, EC 2.7.2.4). Catalysed by aspartate kinase: SAPIG1329, SAPIG1394.
4-Phospho-L-aspartate <=> L-Aspartate 4-semialdehyde. L-Aspartate 4-semialdehyde + Orthophosphate + NADP+ <=> 4-Phospho-L-aspartate + NADPH + H+ (R02291, EC 1.2.1.11). Catalysed by aspartate-semialdehyde dehydrogenase: asd (SAPIG1395).
Ascorbate <=> L-Ascorbate 6-phosphate. Protein N(pi)-phospho-L-histidine + Ascorbate <=> Protein histidine + L-Ascorbate 6-phosphate (R07671, EC 2.7.1.194). Catalysed by ascorbate PTS system EIIA or EIIAB component: SAPIG0412; ascorbate PTS system EIIB component: SAPIG0411; ascorbate PTS system EIIC component: SAPIG0410.
Oxaloacetate <=> Phosphoenolpyruvate. ATP + Oxaloacetate <=> ADP + Phosphoenolpyruvate + CO2 (R00341, EC 4.1.1.49). Catalysed by phosphoenolpyruvate carboxykinase (ATP): pckA (SAPIG1839).
Sulfite <=> Hydrogen sulfide. Hydrogen sulfide + 3 NADP+ + 3 H2O <=> Sulfite + 3 NADPH + 3 H+ (R00858, EC 1.8.1.2). Catalysed by sulfite reductase (NADPH) flavoprotein alpha-component: SAPIG2668.
Nitrate <=> Nitrite. Nitrate + Hydroquinone <=> Nitrite + Quinone + H2O (R09497, EC 1.7.5.1). Catalysed by nitrate reductase / nitrite oxidoreductase, alpha subunit: SAPIG2450; nitrate reductase / nitrite oxidoreductase, beta subunit: narH; nitrate reductase gamma subunit: narI.
Thiosulfate <=> Tetrathionate. 2 Thiosulfate + Decylubiquinone <=> Tetrathionate + Decylubiquinol (R07177, EC 1.8.5.2). Catalysed by thiosulfate dehydrogenase (quinone) large subunit: SAPIG0784.
(Z)-But-2-ene-1,2,3-tricarboxylate <=> (2S,3R)-3-Hydroxybutane-1,2,3-tricarboxylate. (2S,3R)-3-Hydroxybutane-1,2,3-tricarboxylate <=> (Z)-But-2-ene-1,2,3-tricarboxylate + H2O (R04425, EC 4.2.1.99). Catalysed by aconitate hydratase A / 2-methylisocitrate dehydratase: acnA.
(S)-Malate <=> Oxaloacetate. (S)-Malate + Quinone <=> Oxaloacetate + Hydroquinone (R00361, EC 1.1.5.4). Catalysed by malate dehydrogenase (quinone): mqo (SAPIG2418), mqo (SAPIG2655).
Nitric oxide <=> Nitrous oxide. 2 Nitric oxide + 2 Ferrocytochrome c + 2 H+ <=> Nitrous oxide + 2 Ferricytochrome c + H2O (R00294, EC 1.7.2.5). Catalysed by nitric oxide reductase subunit B: SAPIG0277.
Acetaldehyde <=> Acetate. Acetaldehyde + NAD+ + H2O <=> Acetate + NADH + H+ (R00710, EC 1.2.1.3). Catalysed by aldehyde dehydrogenase (NAD+): SAPIG0181, SAPIG2164.
Glycolate <=> Glyoxylate. Glycolate + NAD+ <=> Glyoxylate + NADH + H+ (R00717, EC 1.1.1.26). Catalysed by glyoxylate reductase: SAPIG0913.
Pyruvate <=> Phosphoenolpyruvate. ATP + Pyruvate <=> ADP + Phosphoenolpyruvate (R00200, EC 2.7.1.40). Catalysed by pyruvate kinase: pyk (SAPIG1751).
Pyruvate <=> Acetyl-CoA. Pyruvate + CoA + NAD+ <=> Acetyl-CoA + CO2 + NADH + H+ (R00209, EC 1.2.1.104). Catalysed by pyruvate dehydrogenase E1 component subunit alpha: pdhA (SAPIG1090); pyruvate dehydrogenase E1 component subunit beta: SAPIG1091; dihydrolipoyl dehydrogenase: lpdA (SAPIG1093), lpdA (SAPIG1584); pyruvate dehydrogenase E2 component (dihydrolipoyllysine-residue acetyltransferase): SAPIG1092.
Pyruvate <=> Acetyl-CoA. Acetyl-CoA + Formate <=> CoA + Pyruvate (R00212, EC 2.3.1.54). Catalysed by formate C-acetyltransferase: pflB (SAPIG0235).
L-Glutamate <=> L-Glutamine. 2 L-Glutamate + NADP+ <=> L-Glutamine + 2-Oxoglutarate + NADPH + H+ (R00114, EC 1.4.1.13). Catalysed by glutamate synthase (NADPH) large chain: SAPIG0537; glutamate synthase (NADPH) small chain: SAPIG0538.
L-Glutamate <=> 2-Oxoglutarate. L-Glutamate + NAD+ + H2O <=> 2-Oxoglutarate + Ammonia + NADH + H+ (R00243, EC 1.4.1.2). Catalysed by glutamate dehydrogenase: SAPIG0941.
2-Oxoglutarate <=> Succinyl-CoA. 2-Oxoglutarate + CoA + NAD+ <=> Succinyl-CoA + CO2 + NADH + H+ (R08549, EC 1.2.1.105). Catalysed by 2-oxoglutarate dehydrogenase E1 component: sucA (SAPIG1415); dihydrolipoyl dehydrogenase: lpdA; 2-oxoglutarate dehydrogenase E2 component (dihydrolipoamide succinyltransferase): sucB (SAPIG1414).
4-Aminobutanoate <=> Succinate semialdehyde. 4-Aminobutanoate + 2-Oxoglutarate <=> Succinate semialdehyde + L-Glutamate (R01648, EC 2.6.1.19). Catalysed by 4-aminobutyrate aminotransferase: SAPIG2652.
L-Glutamyl-tRNA(Glu) <=> (S)-4-Amino-5-oxopentanoate. L-Glutamyl-tRNA(Glu) + NADPH + H+ <=> (S)-4-Amino-5-oxopentanoate + tRNA(Glu) + NADP+ (R04109, EC 1.2.1.70). Catalysed by glutamyl-tRNA reductase: hemA (SAPIG1727).
(S)-4-Amino-5-oxopentanoate <=> 5-Aminolevulinate. 5-Aminolevulinate <=> (S)-4-Amino-5-oxopentanoate (R02272, EC 5.4.3.8). Catalysed by glutamate-1-semialdehyde 2,1-aminomutase: hemL (SAPIG1722), hemL (SAPIG1957).
5-Aminolevulinate <=> Porphobilinogen. 2 5-Aminolevulinate <=> Porphobilinogen + 2 H2O (R00036, EC 4.2.1.24). Catalysed by porphobilinogen synthase: hemB (SAPIG1723).
Porphobilinogen <=> Hydroxymethylbilane. 4 Porphobilinogen + H2O <=> Hydroxymethylbilane + 4 Ammonia (R00084, EC 2.5.1.61). Catalysed by hydroxymethylbilane synthase: hemC (SAPIG1725).
Hydroxymethylbilane <=> Uroporphyrinogen III. Hydroxymethylbilane <=> Uroporphyrinogen III + H2O (R03165, EC 4.2.1.75). Catalysed by uroporphyrinogen-III synthase: hemD (SAPIG1724).
Uroporphyrinogen III <=> Precorrin 2. 2 S-Adenosyl-L-methionine + Uroporphyrinogen III <=> 2 S-Adenosyl-L-homocysteine + Precorrin 2 (R03194, EC 2.1.1.107). Catalysed by uroporphyrin-III C-methyltransferase: cobA (SAPIG2451).
3-Phospho-D-glycerate <=> 3-Phosphonooxypyruvate. 3-Phospho-D-glycerate + NAD+ <=> 3-Phosphonooxypyruvate + NADH + H+ (R01513, EC 1.1.1.95). Catalysed by D-3-phosphoglycerate dehydrogenase / 2-oxoglutarate reductase: serA (SAPIG1776).
D-Ribose 5-phosphate <=> 5-Phospho-alpha-D-ribose 1-diphosphate. ATP + D-Ribose 5-phosphate <=> AMP + 5-Phospho-alpha-D-ribose 1-diphosphate (R01049, EC 2.7.6.1). Catalysed by ribose-phosphate pyrophosphokinase: prsA (SAPIG0566).
D-Lysine <=> 6-Amino-2-oxohexanoate. D-Lysine + 2-Oxo acid <=> 6-Amino-2-oxohexanoate + D-Amino acid (R02851, EC 2.6.1.21). Catalysed by D-alanine transaminase: dat (SAPIG1803).
L-Serine <=> O-Acetyl-L-serine. L-Serine + Acetyl-CoA <=> O-Acetyl-L-serine + CoA (R00586, EC 2.3.1.30). Catalysed by serine O-acetyltransferase: cysE (SAPIG0604).
Hydrogen sulfide + O-Acetyl-L-serine <=> Acetate + L-Cysteine. O-Acetyl-L-serine + Hydrogen sulfide <=> L-Cysteine + Acetate (R00897, EC 2.5.1.47). Catalysed by cysteine synthase: cysK (SAPIG0579).
L-Serine <=> 5,10-Methylenetetrahydromethanopterin. L-Serine + 5,6,7,8-Tetrahydromethanopterin <=> 5,10-Methylenetetrahydromethanopterin + Glycine + H2O (R09099, EC 2.1.2.1). Catalysed by glycine hydroxymethyltransferase: glyA.
2-Phospho-D-glycerate <=> 3-Phospho-D-glycerate (R01518, EC 5.4.2.11, 5.4.2.12). Catalysed by 2,3-bisphosphoglycerate-dependent phosphoglycerate mutase: SAPIG0453, SAPIG2467; 2,3-bisphosphoglycerate-independent phosphoglycerate mutase: gpmI (SAPIG0854).
alpha-D-Glucose 6-phosphate <=> beta-D-Fructose 6-phosphate (R02740, EC 5.3.1.9). Catalysed by glucose-6-phosphate isomerase: pgi.
Formate <=> CO2. Formate + NAD+ <=> H+ + CO2 + NADH (R00519, EC 1.17.1.9). Catalysed by formate dehydrogenase: SAPIG0191; formate dehydrogenase major subunit: SAPIG2360.
2,3-Dihydroxytoluene <=> 2-Hydroxy-6-keto-2,4-heptadienoate. 2,3-Dihydroxytoluene + Oxygen <=> 2-Hydroxy-6-keto-2,4-heptadienoate (R04089, EC 1.13.11.2). Catalysed by catechol 2,3-dioxygenase: SAPIG1192, SAPIG2574.
D-Gluconic acid <=> 6-Phospho-D-gluconate. ATP + D-Gluconic acid <=> ADP + 6-Phospho-D-gluconate (R01737, EC 2.7.1.12). Catalysed by gluconokinase: gntK (SAPIG2556).
L-Aspartate 4-semialdehyde <=> (2S,4S)-4-Hydroxy-2,3,4,5-tetrahydrodipicolinate. L-Aspartate 4-semialdehyde + Pyruvate <=> (2S,4S)-4-Hydroxy-2,3,4,5-tetrahydrodipicolinate + H2O (R10147, EC 4.3.3.7). Catalysed by 4-hydroxy-tetrahydrodipicolinate synthase: dapA (SAPIG1396).
3-Hydroxypimeloyl-CoA <=> 3-Oxopimeloyl-CoA. 3-Hydroxypimeloyl-CoA + NAD+ <=> 3-Oxopimeloyl-CoA + NADH + H+ (R05305, EC 1.1.1.35). Catalysed by 3-hydroxyacyl-CoA dehydrogenase: SAPIG0242.
3-Oxopimeloyl-CoA <=> Glutaryl-CoA. 3-Oxopimeloyl-CoA + CoA <=> Glutaryl-CoA + Acetyl-CoA (R05586, EC 2.3.1.16). Catalysed by acetyl-CoA acyltransferase: SAPIG0241.
Urea <=> HCO3- + Ammonia. Urea + 2 H2O <=> HCO3- + 2 Ammonia (R13420, EC 3.5.1.5). Catalysed by urease subunit alpha: ureC (SAPIG2340); urease subunit beta: ureB (SAPIG2339); urease subunit gamma: ureA (SAPIG2338).
Ammonia <=> L-Glutamine. ATP + L-Glutamate + Ammonia <=> ADP + Orthophosphate + L-Glutamine (R00253, EC 6.3.1.2). Catalysed by glutamine synthetase: glnA (SAPIG1311).
3'-Phosphoadenylyl sulfate <=> Adenylyl sulfate. 3'-Phosphoadenylyl sulfate + H2O <=> Adenylyl sulfate + Orthophosphate (R00508, EC 3.1.3.7). Catalysed by bifunctional oligoribonuclease and PAP phosphatase NrnA: SAPIG1757.
O-Succinyl-L-homoserine + Hydrogen sulfide <=> L-Homocysteine + Succinate (R01288, EC 2.5.1.48). Catalysed by cystathionine gamma-synthase: SAPIG0439.
Carbamoyl phosphate <=> Ammonia + CO2. ATP + Ammonia + HCO3- <=> ADP + Carbamoyl phosphate + H2O (R00150, EC 2.7.2.2). Catalysed by carbamate kinase: arcC (SAPIG1164), arcC (SAPIG2682).
D-Glucose 1-phosphate <=> UDP-glucose. UTP + D-Glucose 1-phosphate <=> Diphosphate + UDP-glucose (R00289, EC 2.7.7.9). Catalysed by UTP--glucose-1-phosphate uridylyltransferase: galU (SAPIG2549).
(R)-Lactate <=> Pyruvate. (R)-Lactate + NAD+ <=> Pyruvate + NADH + H+ (R00704, EC 1.1.1.28). Catalysed by D-lactate dehydrogenase: SAPIG2576, SAPIG2610.
Ethanol <=> Acetaldehyde. Ethanol + NAD+ <=> Acetaldehyde + NADH + H+ (R00754, EC 1.1.1.1). Catalysed by acetaldehyde dehydrogenase / alcohol dehydrogenase: SAPIG0162; alcohol dehydrogenase, propanol-preferring: SAPIG0686.
D-Fructose 1-phosphate <=> Glycerone phosphate. D-Fructose 1-phosphate <=> Glycerone phosphate + D-Glyceraldehyde (R02568, EC 4.1.2.13). Catalysed by fructose-bisphosphate aldolase, class I: SAPIG2654; fructose-bisphosphate aldolase, class II: fba.
alpha-D-Glucose <=> beta-D-Glucose (R01602, EC 5.1.3.3). Catalysed by aldose 1-epimerase: SAPIG2391.
beta-D-Glucose <=> beta-D-Glucose 6-phosphate. ATP + beta-D-Glucose <=> ADP + beta-D-Glucose 6-phosphate (R01600, EC 2.7.1.2). Catalysed by glucokinase: SAPIG1612.
alpha-D-Glucose <=> alpha-D-Glucose 6-phosphate. ATP + alpha-D-Glucose <=> ADP + alpha-D-Glucose 6-phosphate (R01786, EC 2.7.1.2). Catalysed by glucokinase: SAPIG1612.
D-Glucose 1-phosphate <=> alpha-D-Glucose 6-phosphate (R00959, EC 5.4.2.2). Catalysed by phosphoglucomutase: SAPIG2547.
Butanal <=> Butanoyl-CoA. Butanal + CoA + NAD+ <=> Butanoyl-CoA + NADH + H+ (R01172, EC 1.2.1.10). Catalysed by acetaldehyde dehydrogenase / alcohol dehydrogenase: SAPIG0162.
Benzoyl phosphate <=> Benzoate. Benzoyl phosphate + H2O <=> Benzoate + Orthophosphate (R01421, EC 3.6.1.7). Catalysed by acylphosphatase: SAPIG1406.
L-Homoserine <=> O-Phospho-L-homoserine. ATP + L-Homoserine <=> ADP + O-Phospho-L-homoserine (R01771, EC 2.7.1.39). Catalysed by homoserine kinase: thrB (SAPIG1332).
O-Phospho-L-homoserine <=> L-Threonine. O-Phospho-L-homoserine + H2O <=> L-Threonine + Orthophosphate (R01466, EC 4.2.3.1). Catalysed by threonine synthase: thrC (SAPIG1331).
L-Threonine <=> Glycine. L-Threonine <=> Glycine + Acetaldehyde (R00751, EC 4.1.2.48). Catalysed by threonine aldolase: SAPIG1322.
L-Homoserine <=> L-Aspartate 4-semialdehyde. L-Homoserine + NAD+ <=> L-Aspartate 4-semialdehyde + NADH + H+ (R01773, EC 1.1.1.3). Catalysed by homoserine dehydrogenase: SAPIG1330.
L-Homoserine <=> L-Aspartate 4-semialdehyde. L-Homoserine + NADP+ <=> L-Aspartate 4-semialdehyde + NADPH + H+ (R01775, EC 1.1.1.3). Catalysed by homoserine dehydrogenase: SAPIG1330.
L-Homoserine <=> O-Succinyl-L-homoserine. Succinyl-CoA + L-Homoserine <=> CoA + O-Succinyl-L-homoserine (R01777, EC 2.3.1.46). Catalysed by homoserine O-acetyltransferase/O-succinyltransferase: SAPIG0012.
(S)-Lactate <=> Pyruvate. (S)-Lactate + NAD+ <=> Pyruvate + NADH + H+ (R00703, EC 1.1.1.27). Catalysed by L-lactate dehydrogenase: SAPIG0252, SAPIG2650.
(S)-Lactate <=> (S)-Malate. (S)-Malate <=> (S)-Lactate + CO2 (R11074, EC 4.1.1.101). Catalysed by malolactic enzyme: SAPIG0847.
N-Succinyl-LL-2,6-diaminoheptanedioate <=> LL-2,6-Diaminoheptanedioate. N-Succinyl-LL-2,6-diaminoheptanedioate + H2O <=> Succinate + LL-2,6-Diaminoheptanedioate (R02734, EC 3.5.1.18). Catalysed by succinyl-diaminopimelate desuccinylase: SAPIG1804, SAPIG2062.
meso-2,6-Diaminoheptanedioate <=> L-Lysine. meso-2,6-Diaminoheptanedioate <=> L-Lysine + CO2 (R00451, EC 4.1.1.20). Catalysed by diaminopimelate decarboxylase: lysA (SAPIG1401).
D-Fructose <=> D-Fructose 1-phosphate. Protein N(pi)-phospho-L-histidine + D-Fructose <=> Protein histidine + D-Fructose 1-phosphate (R03232, EC 2.7.1.202). Catalysed by fructose PTS system EIIBC or EIIC component: SAPIG0777.
7-Methyl-3-oxo-6-octenoyl-CoA <=> 5-Methylhex-4-enoyl-CoA + Acetyl-CoA. 7-Methyl-3-oxo-6-octenoyl-CoA + CoA <=> 5-Methylhex-4-enoyl-CoA + Acetyl-CoA (R08091, EC 2.3.1.16). Catalysed by acetyl-CoA acyltransferase: SAPIG0241.
5-Methyl-3-oxo-4-hexenoyl-CoA <=> 3-Methylcrotonyl-CoA. 5-Methyl-3-oxo-4-hexenoyl-CoA + CoA <=> 3-Methylcrotonyl-CoA + Acetyl-CoA (R08095, EC 2.3.1.16). Catalysed by acetyl-CoA acyltransferase: SAPIG0241.
2,3,4,5-Tetrahydrodipicolinate <=> (2S,4S)-4-Hydroxy-2,3,4,5-tetrahydrodipicolinate. 2,3,4,5-Tetrahydrodipicolinate + NAD+ + H2O <=> (2S,4S)-4-Hydroxy-2,3,4,5-tetrahydrodipicolinate + NADH + H+ (R04198, EC 1.17.1.8). Catalysed by 4-hydroxy-tetrahydrodipicolinate reductase: dapB (SAPIG1397).
2,3,4,5-Tetrahydrodipicolinate <=> (2S,4S)-4-Hydroxy-2,3,4,5-tetrahydrodipicolinate. 2,3,4,5-Tetrahydrodipicolinate + NADP+ + H2O <=> (2S,4S)-4-Hydroxy-2,3,4,5-tetrahydrodipicolinate + NADPH + H+ (R04199, EC 1.17.1.8). Catalysed by 4-hydroxy-tetrahydrodipicolinate reductase: dapB.
3-Sulfocatechol <=> 2-Hydroxymuconate. 3-Sulfocatechol + Oxygen + H2O <=> 2-Hydroxymuconate + Sulfite (R07795, EC 1.13.11.2). Catalysed by catechol 2,3-dioxygenase: SAPIG1192, SAPIG2574.
Chloroacetaldehyde <=> Chloroacetic acid. Chloroacetaldehyde + NAD+ + H2O <=> Chloroacetic acid + NADH + H+ (R05286, EC 1.2.1.3). Catalysed by aldehyde dehydrogenase (NAD+): SAPIG0181, SAPIG2164.
trans-3-Chloro-2-propene-1-ol <=> trans-3-Chloroallyl aldehyde. trans-3-Chloro-2-propene-1-ol + NAD+ <=> trans-3-Chloroallyl aldehyde + NADH + H+ (R05233, EC 1.1.1.1). Catalysed by acetaldehyde dehydrogenase / alcohol dehydrogenase: SAPIG0162; alcohol dehydrogenase, propanol-preferring: SAPIG0686.
trans-3-Chloroallyl aldehyde <=> trans-3-Chloroacrylic acid. trans-3-Chloroallyl aldehyde + H2O <=> trans-3-Chloroacrylic acid + 2 H+ (R05237, EC 1.2.1.3). Catalysed by aldehyde dehydrogenase (NAD+): SAPIG0181, SAPIG2164.
cis-3-Chloro-2-propene-1-ol <=> cis-3-Chloroallyl aldehyde. cis-3-Chloro-2-propene-1-ol + NAD+ <=> cis-3-Chloroallyl aldehyde + NADH + H+ (R05234, EC 1.1.1.1). Catalysed by acetaldehyde dehydrogenase / alcohol dehydrogenase: SAPIG0162; alcohol dehydrogenase, propanol-preferring: SAPIG0686.
cis-3-Chloroallyl aldehyde <=> cis-3-Chloroacrylic acid. cis-3-Chloroallyl aldehyde + H2O <=> cis-3-Chloroacrylic acid + 2 H+ (R05238, EC 1.2.1.3). Catalysed by aldehyde dehydrogenase (NAD+): SAPIG0181, SAPIG2164.
3-Vinylcatechol <=> 2-Hydroxy-6-oxoocta-2,4,7-trienoate. 3-Vinylcatechol + Oxygen <=> 2-Hydroxy-6-oxoocta-2,4,7-trienoate (R05404, EC 1.13.11.2). Catalysed by catechol 2,3-dioxygenase: SAPIG1192, SAPIG2574.
Benzoylacetyl-CoA <=> Benzoyl-CoA. Benzoylacetyl-CoA + CoA <=> Benzoyl-CoA + Acetyl-CoA (R05506, EC 2.3.1.16). Catalysed by acetyl-CoA acyltransferase: SAPIG0241.
4-Chlorocatechol <=> 5-Chloro-2-hydroxymuconic semialdehyde. 4-Chlorocatechol + Oxygen <=> 5-Chloro-2-hydroxymuconic semialdehyde (R05406, EC 1.13.11.2). Catalysed by catechol 2,3-dioxygenase: SAPIG1192, SAPIG2574.
Lactoyl-CoA <=> (S)-Lactate. Lactoyl-CoA + Acetate <=> (S)-Lactate + Acetyl-CoA (R05508, EC 2.8.3.1). Catalysed by propionate CoA-transferase: SAPIG0245.
1-Hydroxymethylnaphthalene <=> 1-Naphthaldehyde. 1-Hydroxymethylnaphthalene + NAD+ <=> 1-Naphthaldehyde + NADH + H+ (R06917, EC 1.1.1.1). Catalysed by acetaldehyde dehydrogenase / alcohol dehydrogenase: SAPIG0162; alcohol dehydrogenase, propanol-preferring: SAPIG0686.
(2-Naphthyl)methanol <=> 2-Naphthaldehyde. (2-Naphthyl)methanol + NAD+ <=> 2-Naphthaldehyde + NADH + H+ (R06927, EC 1.1.1.1). Catalysed by acetaldehyde dehydrogenase / alcohol dehydrogenase: SAPIG0162; alcohol dehydrogenase, propanol-preferring: SAPIG0686.
(R)-Lactate <=> Methylglyoxal. (R)-Lactate <=> Methylglyoxal + H2O (R09796, EC 4.2.1.130). Catalysed by D-lactate dehydratase / protein deglycase: SAPIG0626.
Methanesulfonic acid <=> Sulfite. Methanesulfonic acid + Reduced FMN + Oxygen <=> FMN + Sulfite + H2O + Formaldehyde (R10206, EC 1.14.14.34, 1.14.14.5). Catalysed by FMN reductase: SAPIG0420.
3,24-Dioxocholest-4-en-26-oyl-CoA <=> 3-Oxochol-4-en-24-oyl-CoA. 3,24-Dioxocholest-4-en-26-oyl-CoA + CoA <=> 3-Oxochol-4-en-24-oyl-CoA + Propanoyl-CoA (R13467, EC 2.3.1.16). Catalysed by acetyl-CoA acyltransferase: SAPIG0241.
3,22-Dioxochol-4-en-24-oyl-CoA <=> 3-Oxopregnene-20-carboxyl-CoA. 3,22-Dioxochol-4-en-24-oyl-CoA + CoA <=> 3-Oxopregnene-20-carboxyl-CoA + Acetyl-CoA (R13471, EC 2.3.1.16). Catalysed by acetyl-CoA acyltransferase: SAPIG0241.
3-[(3aS,4S,5R,7aS)-5-Hydroxy-7a-methyl-1-oxooctahydro-1H-inden-4-yl]-3-oxopropanoyl-CoA <=> (3aS,4S,5R,7aS)-5-Hydroxy-7a-methyl-1-oxooctahydro-1H-indene-4-carboxyl-CoA + Acetyl-CoA. 3-[(3aS,4S,5R,7aS)-5-Hydroxy-7a-methyl-1-oxooctahydro-1H-inden-4-yl]-3-oxopropanoyl-CoA + CoA <=> (3aS,4S,5R,7aS)-5-Hydroxy-7a-methyl-1-oxooctahydro-1H-indene-4-carboxyl-CoA + Acetyl-CoA (R13479, EC 2.3.1.16). Catalysed by acetyl-CoA acyltransferase: SAPIG0241.
9-Carboxy-6-methyl-3,7-dioxononanoyl-CoA <=> 7-Carboxy-4-methyl-5-oxoheptanoyl-CoA. 9-Carboxy-6-methyl-3,7-dioxononanoyl-CoA + CoA <=> 7-Carboxy-4-methyl-5-oxoheptanoyl-CoA + Acetyl-CoA (R13483, EC 2.3.1.16). Catalysed by acetyl-CoA acyltransferase: SAPIG0241.

Modules complete in this genome
Formaldehyde assimilation, ribulose monophosphate pathway (M00345)
Pentose phosphate pathway (Pentose phosphate cycle) (M00004)
Pentose phosphate pathway, oxidative phase, glucose-6P => ribulose-5P (M00006)
Pentose phosphate pathway, non-oxidative phase, fructose-6P => ribose-5P (M00007)
Phosphate acetyltransferase-acetate kinase pathway, acetyl-CoA => acetate (M00579)
Pentose phosphate pathway, archaea, fructose-6P => ribose-5P (M00580)

Related pathways
Glycolysis / Gluconeogenesis; Citrate cycle (TCA cycle); Pentose phosphate pathway; Fructose and mannose metabolism; Ascorbate and aldarate metabolism; Purine metabolism; Glycine, serine and threonine metabolism; Lysine biosynthesis; Lysine degradation; Tyrosine metabolism; Phenylalanine metabolism; Benzoate degradation; Inositol phosphate metabolism; Pyruvate metabolism; Xylene degradation; Chloroalkane and chloroalkene degradation; Naphthalene degradation; Glyoxylate and dicarboxylate metabolism; Styrene degradation; Methane metabolism; Carbon fixation by Calvin cycle; Other carbon fixation pathways; Vitamin B6 metabolism; Nicotinate and nicotinamide metabolism; Pinene, camphor and geraniol degradation; Nitrogen metabolism; Sulfur metabolism
